A KEGG organism pathway
Organism: Sphingomonas aliaeris (Prokaryotes > Bacteria > Alphaproteobacteria > Sphingomonas) (part 1 of 2)
The steps and any description are KEGG's general ones. This genome's genes are matched to them by orthology.

Reaction sequence 1:
1) beta-D-Glucose 6-phosphate <=> D-Glucono-1,5-lactone 6-phosphate. beta-D-Glucose 6-phosphate + NADP+ <=> D-Glucono-1,5-lactone 6-phosphate + NADPH + H+ (R02736, EC 1.1.1.363, 1.1.1.49). Catalysed by glucose-6-phosphate 1-dehydrogenase: zwf (H5J25_09970). Alternatively: beta-D-Glucose 6-phosphate + NAD+ <=> D-Glucono-1,5-lactone 6-phosphate + NADH + H+ (R10907, EC 1.1.1.363). Catalysed by glucose-6-phosphate 1-dehydrogenase: zwf.
2) D-Glucono-1,5-lactone 6-phosphate <=> 6-Phospho-D-gluconate. D-Glucono-1,5-lactone 6-phosphate + H2O <=> 6-Phospho-D-gluconate (R02035, EC 3.1.1.31). Catalysed by 6-phosphogluconolactonase: pgl (H5J25_09975); 6-phosphogluconolactonase: H5J25_14800.
3) 6-Phospho-D-gluconate <=> D-Ribulose 5-phosphate. 6-Phospho-D-gluconate + NADP+ <=> D-Ribulose 5-phosphate + CO2 + NADPH + H+ (R01528, EC 1.1.1.44). Catalysed by 6-phosphogluconate dehydrogenase: gnd (H5J25_14105). Alternatively: 6-Phospho-D-gluconate + NAD+ <=> D-Ribulose 5-phosphate + CO2 + NADH + H+ (R10221, EC 1.1.1.343). Catalysed by 6-phosphogluconate dehydrogenase: gnd.
4) D-Ribulose 5-phosphate <=> D-Xylulose 5-phosphate (R01529, EC 5.1.3.1). Catalysed by ribulose-phosphate 3-epimerase: H5J25_17960.
5) From the product of step 3: D-Ribulose 5-phosphate <=> D-Ribose 5-phosphate. D-Ribose 5-phosphate <=> D-Ribulose 5-phosphate (R01056, EC 5.3.1.6). Catalysed by ribose 5-phosphate isomerase A: rpiA (H5J25_14120); ribose 5-phosphate isomerase B: rpiB (H5J25_18150).
6) D-Ribose 5-phosphate + D-Xylulose 5-phosphate <=> Sedoheptulose 7-phosphate + D-Glyceraldehyde 3-phosphate. Sedoheptulose 7-phosphate + D-Glyceraldehyde 3-phosphate <=> D-Ribose 5-phosphate + D-Xylulose 5-phosphate (R01641, EC 2.2.1.1). Catalysed by transketolase: H5J25_00300, H5J25_00305, tkt (H5J25_14115).
7) Sedoheptulose 7-phosphate + D-Glyceraldehyde 3-phosphate <=> D-Erythrose 4-phosphate + D-Fructose 6-phosphate (R08575, EC 2.2.1.2). Catalysed by transaldolase: tal (H5J25_14110).
8) D-Erythrose 4-phosphate + D-Xylulose 5-phosphate <=> D-Fructose 6-phosphate + D-Glyceraldehyde 3-phosphate. D-Fructose 6-phosphate + D-Glyceraldehyde 3-phosphate <=> D-Erythrose 4-phosphate + D-Xylulose 5-phosphate (R01067, EC 2.2.1.1). Catalysed by transketolase: H5J25_00300, H5J25_00305, tkt.
9) D-Fructose 6-phosphate <=> alpha-D-Glucose 6-phosphate. alpha-D-Glucose 6-phosphate <=> D-Fructose 6-phosphate (R13199, EC 5.3.1.9). Catalysed by glucose-6-phosphate isomerase: pgi (H5J25_16465).
10) alpha-D-Glucose 6-phosphate <=> beta-D-Glucose 6-phosphate (R02739, EC 5.3.1.9). Catalysed by glucose-6-phosphate isomerase: pgi.

Reaction sequence 2:
1) beta-D-Glucose 6-phosphate <=> D-Glucono-1,5-lactone 6-phosphate. Reaction R02736 (zwf), as in step 1 of reaction sequence 1.
2) D-Glucono-1,5-lactone 6-phosphate <=> 6-Phospho-D-gluconate. Reaction R02035 (pgl, H5J25_14800), as in step 2 of reaction sequence 1.
3) 6-Phospho-D-gluconate <=> 2-Dehydro-3-deoxy-6-phospho-D-gluconate. 6-Phospho-D-gluconate <=> 2-Dehydro-3-deoxy-6-phospho-D-gluconate + H2O (R02036, EC 4.2.1.12). Catalysed by phosphogluconate dehydratase: H5J25_09980.
4) 2-Dehydro-3-deoxy-6-phospho-D-gluconate <=> D-Glyceraldehyde 3-phosphate + Pyruvate (R05605, EC 4.1.2.14). Catalysed by 2-dehydro-3-deoxyphosphogluconate aldolase / (4S)-4-hydroxy-2-oxoglutarate aldolase: eda (H5J25_09990).

Reaction sequence 3:
1) Phosphoenolpyruvate + CO2 <=> Oxaloacetate. Orthophosphate + Oxaloacetate <=> H2O + Phosphoenolpyruvate + CO2 (R00345, EC 4.1.1.31). Catalysed by phosphoenolpyruvate carboxylase: ppc (H5J25_18120).
2) Oxaloacetate <=> (S)-Malate. (S)-Malate + NAD+ <=> Oxaloacetate + NADH + H+ (R00342, EC 1.1.1.37). Catalysed by malate dehydrogenase: mdh (H5J25_03655).

Reaction sequence 4:
1) (S)-Malate <=> Pyruvate + CO2. (S)-Malate + NADP+ <=> Pyruvate + CO2 + NADPH + H+ (R00216, EC 1.1.1.40). Catalysed by malate dehydrogenase (oxaloacetate-decarboxylating)(NADP+): H5J25_01315.
2) Pyruvate <=> Phosphoenolpyruvate. ATP + Pyruvate + Orthophosphate <=> AMP + Phosphoenolpyruvate + Diphosphate (R00206, EC 2.7.9.1). Catalysed by pyruvate, orthophosphate dikinase: H5J25_05445.

Reaction sequence 5 (genes listed for only part of it):
1) CO2 + D-Ribulose 1,5-bisphosphate <=> 3-Phospho-D-glycerate. Reaction R00024. No gene is listed for this step.
2) 3-Phospho-D-glycerate <=> 3-Phospho-D-glyceroyl phosphate. ATP + 3-Phospho-D-glycerate <=> ADP + 3-Phospho-D-glyceroyl phosphate (R01512, EC 2.7.2.3). Catalysed by phosphoglycerate kinase: H5J25_11670.
3) 3-Phospho-D-glyceroyl phosphate <=> D-Glyceraldehyde 3-phosphate. D-Glyceraldehyde 3-phosphate + Orthophosphate + NAD+ <=> 3-Phospho-D-glyceroyl phosphate + NADH + H+ (R01061, EC 1.2.1.12). Catalysed by glyceraldehyde 3-phosphate dehydrogenase (phosphorylating): gap (H5J25_11680).
4) D-Glyceraldehyde 3-phosphate <=> Glycerone phosphate (R01015, EC 5.3.1.1). Catalysed by triosephosphate isomerase (TIM): H5J25_07825.
5) D-Glyceraldehyde 3-phosphate + Glycerone phosphate <=> D-Fructose 1,6-bisphosphate. D-Fructose 1,6-bisphosphate <=> Glycerone phosphate + D-Glyceraldehyde 3-phosphate (R01068, EC 4.1.2.13). Catalysed by fructose-bisphosphate aldolase, class I: H5J25_11660.
6) D-Fructose 1,6-bisphosphate <=> D-Fructose 6-phosphate. D-Fructose 1,6-bisphosphate + H2O <=> D-Fructose 6-phosphate + Orthophosphate (R00762, EC 3.1.3.11). Catalysed by fructose-1,6-bisphosphatase II / sedoheptulose-1,7-bisphosphatase: glpX (H5J25_13000).
7) D-Fructose 6-phosphate + D-Glyceraldehyde 3-phosphate <=> D-Erythrose 4-phosphate + D-Xylulose 5-phosphate. Reaction R01067 (H5J25_00300, H5J25_00305, tkt), as in step 8 of reaction sequence 1.
8) D-Erythrose 4-phosphate + Glycerone phosphate <=> Sedoheptulose 1,7-bisphosphate. Sedoheptulose 1,7-bisphosphate <=> Glycerone phosphate + D-Erythrose 4-phosphate (R01829, EC 4.1.2.13). Catalysed by fructose-bisphosphate aldolase, class I: H5J25_11660.
9) From the product of step 7: D-Erythrose 4-phosphate + D-Fructose 6-phosphate <=> Sedoheptulose 7-phosphate + D-Glyceraldehyde 3-phosphate. Reaction R08575 (tal), as in step 7 of reaction sequence 1.
10) From the product of step 8: Sedoheptulose 1,7-bisphosphate <=> Sedoheptulose 7-phosphate. Sedoheptulose 1,7-bisphosphate + H2O <=> Sedoheptulose 7-phosphate + Orthophosphate (R01845, EC 3.1.3.11, 3.1.3.37). Catalysed by fructose-1,6-bisphosphatase II / sedoheptulose-1,7-bisphosphatase: glpX.
11) Sedoheptulose 7-phosphate + D-Glyceraldehyde 3-phosphate <=> D-Ribose 5-phosphate + D-Xylulose 5-phosphate. Reaction R01641 (H5J25_00300, H5J25_00305, tkt), as in step 6 of reaction sequence 1.
12) D-Ribose 5-phosphate <=> D-Ribulose 5-phosphate. Reaction R01056 (rpiA, rpiB), as in step 5 of reaction sequence 1.
13) From the product of step 11: D-Xylulose 5-phosphate <=> D-Ribulose 5-phosphate. Reaction R01529 (H5J25_17960), as in step 4 of reaction sequence 1.
14) D-Ribulose 5-phosphate <=> D-Ribulose 1,5-bisphosphate. Reaction R01523. No gene is listed for this step.

Reaction sequence 6 (genes listed for only part of it):
1) Acetyl-CoA <=> Pyruvate. Reaction R01196 or R10866. No gene is listed for this step.
2) Pyruvate <=> Phosphoenolpyruvate. Reaction R00206 (H5J25_05445), as in step 2 of reaction sequence 4.
3) Phosphoenolpyruvate <=> Oxaloacetate. Reaction R00345 (ppc), as in step 1 of reaction sequence 3.
4) Oxaloacetate <=> (S)-Malate. Reaction R00342 (mdh), as in step 2 of reaction sequence 3.
5) (S)-Malate <=> Fumarate. (S)-Malate <=> Fumarate + H2O (R01082, EC 4.2.1.2). Catalysed by fumarate hydratase, class I: H5J25_05050; fumarate hydratase, class II: fumC (H5J25_16085).
6) Fumarate <=> Succinate. Quinone + Succinate <=> Hydroquinone + Fumarate (R02164, EC 1.3.5.1). Catalysed by succinate dehydrogenase flavoprotein subunit: H5J25_03620; succinate dehydrogenase iron-sulfur subunit: H5J25_03640; succinate dehydrogenase cytochrome b subunit: sdhC (H5J25_03610); succinate dehydrogenase membrane anchor subunit: sdhD (H5J25_03615).
7) Succinate <=> Succinyl-CoA. ATP + Succinate + CoA <=> ADP + Orthophosphate + Succinyl-CoA (R00405, EC 6.2.1.5). Catalysed by succinyl-CoA synthetase alpha subunit: sucD (H5J25_03660); succinyl-CoA synthetase beta subunit: sucC (H5J25_17495).
8) Succinyl-CoA <=> 2-Oxoglutarate. Reaction R01197. No gene is listed for this step.
9) 2-Oxoglutarate <=> Isocitrate. Isocitrate + NADP+ <=> 2-Oxoglutarate + CO2 + NADPH + H+ (R00267, EC 1.1.1.42). Catalysed by isocitrate dehydrogenase: H5J25_09100.
10) Isocitrate <=> cis-Aconitate. Isocitrate <=> cis-Aconitate + H2O (R01900, EC 4.2.1.3). Catalysed by aconitate hydratase: acnA (H5J25_08360).
11) cis-Aconitate <=> Citrate. Citrate <=> cis-Aconitate + H2O (R01325, EC 4.2.1.3). Catalysed by aconitate hydratase: acnA.
12) Citrate <=> (3S)-Citryl-CoA. Reaction R01322. No gene is listed for this step.
13) (3S)-Citryl-CoA <=> Oxaloacetate + Acetyl-CoA. Reaction R00354. No gene is listed for this step.

Reaction sequence 7:
1) Sulfate <=> Adenylyl sulfate. ATP + Sulfate <=> Diphosphate + Adenylyl sulfate (R00529, EC 2.7.7.4). Catalysed by bifunctional enzyme CysN/CysC: cysN (H5J25_10575); sulfate adenylyltransferase subunit 2: cysD (H5J25_10570).
2) Adenylyl sulfate <=> 3'-Phosphoadenylyl sulfate. ATP + Adenylyl sulfate <=> ADP + 3'-Phosphoadenylyl sulfate (R00509, EC 2.7.1.25). Catalysed by bifunctional enzyme CysN/CysC: cysN.
3) 3'-Phosphoadenylyl sulfate <=> Sulfite. Thioredoxin + 3'-Phosphoadenylyl sulfate <=> Thioredoxin disulfide + Sulfite + Adenosine 3',5'-bisphosphate (R02021, EC 1.8.4.8). Catalysed by phosphoadenosine phosphosulfate reductase: H5J25_12280.
4) Sulfite <=> Hydrogen sulfide. Hydrogen sulfide + 3 NADP+ + 3 H2O <=> Sulfite + 3 NADPH + 3 H+ (R00858, EC 1.8.1.2). Catalysed by sulfite reductase (NADPH) hemoprotein beta-component: H5J25_12270.

Reaction sequence 8 (genes listed for only part of it):
1) D-Galacturonate <=> D-Tagaturonate (R01983, EC 5.3.1.12). Catalysed by glucuronate isomerase: uxaC (H5J25_13325).
2) D-Tagaturonate <=> D-Altronate. Reaction R02555. No gene is listed for this step.
3) D-Altronate <=> 2-Dehydro-3-deoxy-D-gluconate. D-Altronate <=> 2-Dehydro-3-deoxy-D-gluconate + H2O (R01540, EC 4.2.1.7). Catalysed by altronate hydrolase: H5J25_13315.
4) 2-Dehydro-3-deoxy-D-gluconate <=> 2-Dehydro-3-deoxy-6-phospho-D-gluconate. ATP + 2-Dehydro-3-deoxy-D-gluconate <=> ADP + 2-Dehydro-3-deoxy-6-phospho-D-gluconate (R01541, EC 2.7.1.45). Catalysed by 2-dehydro-3-deoxygluconokinase: H5J25_13340.
5) 2-Dehydro-3-deoxy-6-phospho-D-gluconate <=> Pyruvate + D-Glyceraldehyde 3-phosphate. Reaction R05605 (eda), as in step 4 of reaction sequence 2.

Reaction sequence 9:
1) Nitrate <=> Nitrite. Nitrite + Acceptor + H2O <=> Nitrate + Reduced acceptor (R00798, EC 1.7.99.-). Catalysed by assimilatory nitrate reductase catalytic subunit: H5J25_02580.
2) Nitrite <=> Ammonia. Ammonia + 3 NAD+ + 2 H2O <=> Nitrite + 3 NADH + 3 H+ (R00787, EC 1.7.1.4). Catalysed by nitrite reductase [NAD(P)H] small subunit: nirD (H5J25_02575). Alternatively: Ammonia + 3 NADP+ + 2 H2O <=> Nitrite + 3 NADPH + 3 H+ (R00789, EC 1.7.1.4). Catalysed by nitrite reductase [NAD(P)H] small subunit: nirD.

Further reactions:
Acetyl-CoA <=> Malonyl-CoA. ATP + Acetyl-CoA + HCO3- <=> ADP + Orthophosphate + Malonyl-CoA (R00742, EC 6.4.1.2). Catalysed by acetyl-CoA carboxylase carboxyl transferase subunit beta: H5J25_08685; acetyl-CoA carboxylase biotin carboxyl carrier protein: accB (H5J25_06225).
3-Hydroxypropionyl-CoA <=> Propenoyl-CoA. 3-Hydroxypropionyl-CoA <=> Propenoyl-CoA + H2O (R03045, EC 4.2.1.17). Catalysed by enoyl-CoA hydratase: H5J25_16600.
Propanoyl-CoA <=> (S)-Methylmalonyl-CoA. ATP + Propanoyl-CoA + HCO3- <=> ADP + Orthophosphate + (S)-Methylmalonyl-CoA (R01859, EC 6.4.1.3). Catalysed by propionyl-CoA carboxylase alpha subunit: H5J25_13160; propionyl-CoA carboxylase beta subunit: H5J25_13200.
(S)-Methylmalonyl-CoA <=> (R)-Methylmalonyl-CoA. (R)-Methylmalonyl-CoA <=> (S)-Methylmalonyl-CoA (R02765, EC 5.1.99.1). Catalysed by methylmalonyl-CoA/ethylmalonyl-CoA epimerase: mce (H5J25_13190).
Crotonoyl-CoA <=> (S)-3-Hydroxybutanoyl-CoA. (S)-3-Hydroxybutanoyl-CoA <=> Crotonoyl-CoA + H2O (R03026, EC 4.2.1.17). Catalysed by enoyl-CoA hydratase: H5J25_16600.
(S)-3-Hydroxybutanoyl-CoA <=> Acetoacetyl-CoA. (S)-3-Hydroxybutanoyl-CoA + NAD+ <=> Acetoacetyl-CoA + NADH + H+ (R01975, EC 1.1.1.35). Catalysed by 3-hydroxyacyl-CoA dehydrogenase: H5J25_11740.
Acetoacetyl-CoA <=> Acetyl-CoA. 2 Acetyl-CoA <=> CoA + Acetoacetyl-CoA (R00238, EC 2.3.1.9). Catalysed by acetyl-CoA C-acetyltransferase: H5J25_08020, H5J25_08390, H5J25_13145, H5J25_15980.
2-Hydroxymuconate <=> gamma-Oxalocrotonate (R03966, EC 5.3.2.6). Catalysed by 4-oxalocrotonate tautomerase: H5J25_03490.
2-Hydroxy-5-methyl-cis,cis-muconate <=> 2-Oxo-5-methyl-cis-muconate (R05389, EC 5.3.2.6). Catalysed by 4-oxalocrotonate tautomerase: H5J25_03490.
Acetoacetyl-CoA <=> (R)-3-Hydroxybutanoyl-CoA. (R)-3-Hydroxybutanoyl-CoA + NADP+ <=> Acetoacetyl-CoA + NADPH + H+ (R01977, EC 1.1.1.36). Catalysed by acetoacetyl-CoA reductase: phbB (H5J25_01040).
(2S)-Ethylmalonyl-CoA <=> (2R)-Ethylmalonyl-CoA (R09979, EC 5.1.99.1). Catalysed by methylmalonyl-CoA/ethylmalonyl-CoA epimerase: mce.
L-Malyl-CoA <=> (S)-Malate. L-Malyl-CoA + H2O <=> (S)-Malate + CoA (R10612, EC 3.1.2.30). Catalysed by (3S)-malyl-CoA thioesterase: H5J25_02820.
Oxaloacetate + Acetyl-CoA <=> Citrate. Citrate + CoA <=> Acetyl-CoA + H2O + Oxaloacetate (R00351, EC 2.3.3.1). Catalysed by citrate synthase: H5J25_07760.
Isocitrate <=> Oxalosuccinate. Isocitrate + NADP+ <=> Oxalosuccinate + NADPH + H+ (R01899, EC 1.1.1.42). Catalysed by isocitrate dehydrogenase: H5J25_09100.
Oxalosuccinate <=> 2-Oxoglutarate. Oxalosuccinate <=> 2-Oxoglutarate + CO2 (R00268, EC 1.1.1.42). Catalysed by isocitrate dehydrogenase: H5J25_09100.
2-Oxoglutarate <=> L-Glutamate. L-Glutamate + NADP+ + H2O <=> 2-Oxoglutarate + Ammonia + NADPH + H+ (R00248, EC 1.4.1.13). Catalysed by glutamate synthase (NADPH) small chain: H5J25_18250.
5-Oxopentanoate <=> Glutarate. 5-Oxopentanoate + NAD+ + H2O <=> Glutarate + NADH + H+ (R02401, EC 1.2.1.20). Catalysed by succinate-semialdehyde dehydrogenase / glutarate-semialdehyde dehydrogenase: H5J25_12900.
Glutarate <=> Glutaryl-CoA. Glutarate + Succinyl-CoA <=> Glutaryl-CoA + Succinate (R13035, EC 2.8.3.-). Catalysed by glutaryl-CoA transferase: H5J25_11805.
Glutaryl-CoA <=> Crotonoyl-CoA. Glutaryl-CoA + Electron-transferring flavoprotein <=> Crotonoyl-CoA + Reduced electron-transferring flavoprotein + CO2 (R02488, EC 1.3.8.6). Catalysed by glutaryl-CoA dehydrogenase: H5J25_11795.
Glycine <=> L-Serine. 5,10-Methylenetetrahydrofolate + Glycine + H2O <=> Tetrahydrofolate + L-Serine (R00945, EC 2.1.2.1). Catalysed by glycine hydroxymethyltransferase: H5J25_18155.
Hydroxypyruvate <=> D-Glycerate. D-Glycerate + NAD+ <=> Hydroxypyruvate + NADH + H+ (R01388, EC 1.1.1.26). Catalysed by glyoxylate reductase: H5J25_08380.
2-Phospho-D-glycerate <=> Phosphoenolpyruvate. 2-Phospho-D-glycerate <=> Phosphoenolpyruvate + H2O (R00658, EC 4.2.1.11). Catalysed by enolase 1/2/3: eno (H5J25_08555).
trans-Cinnamate <=> cis-3-(3-Carboxyethenyl)-3,5-cyclohexadiene-1,2-diol. trans-Cinnamate + Oxygen + NADH + H+ <=> cis-3-(3-Carboxyethenyl)-3,5-cyclohexadiene-1,2-diol + NAD+ (R06783, EC 1.14.12.19). Catalysed by 3-phenylpropionate/trans-cinnamate dioxygenase ferredoxin reductase component: fghA (H5J25_07515).
4-Methylbenzyl alcohol <=> p-Tolualdehyde. 4-Methylbenzyl alcohol + NAD+ <=> p-Tolualdehyde + NADH + H+ (R05282, EC 1.1.1.90). Catalysed by aryl-alcohol dehydrogenase: H5J25_00645.
2-Methylbenzyl alcohol <=> 2-Methylbenzaldehyde. 2-Methylbenzyl alcohol + NAD+ <=> 2-Methylbenzaldehyde + NADH + H+ (R05348, EC 1.1.1.90). Catalysed by aryl-alcohol dehydrogenase: H5J25_00645.
3-Methylbenzyl alcohol <=> 3-Methylbenzaldehyde. 3-Methylbenzyl alcohol + NAD+ <=> 3-Methylbenzaldehyde + NADH + H+ (R05347, EC 1.1.1.90). Catalysed by aryl-alcohol dehydrogenase: H5J25_00645.
2-(1,2-Epoxy-1,2-dihydrophenyl)acetyl-CoA <=> 2-Oxepin-2(3H)-ylideneacetyl-CoA (R09837, EC 5.3.3.18). Catalysed by 2-(1,2-epoxy-1,2-dihydrophenyl)acetyl-CoA isomerase: H5J25_02400, H5J25_13185.
3-Oxo-5,6-dehydrosuberyl-CoA <=> 5-Carboxy-2-pentenoyl-CoA. 3-Oxo-5,6-dehydrosuberyl-CoA + CoA <=> 5-Carboxy-2-pentenoyl-CoA + Acetyl-CoA (R09839, EC 2.3.1.223). Catalysed by 2-(1,2-epoxy-1,2-dihydrophenyl)acetyl-CoA isomerase: H5J25_02400, H5J25_13185.
5-Carboxy-2-pentenoyl-CoA <=> (3S)-3-Hydroxyadipyl-CoA. 5-Carboxy-2-pentenoyl-CoA + H2O <=> (3S)-3-Hydroxyadipyl-CoA (R06942, EC 4.2.1.17). Catalysed by enoyl-CoA hydratase: H5J25_16600.
(3S)-3-Hydroxyadipyl-CoA <=> 3-Oxoadipyl-CoA. (3S)-3-Hydroxyadipyl-CoA + NAD+ <=> 3-Oxoadipyl-CoA + NADH + H+ (R06941, EC 1.1.1.157). Catalysed by 3-hydroxybutyryl-CoA dehydrogenase: H5J25_01185.
Acetate <=> Acetyl-CoA. ATP + Acetate + CoA <=> AMP + Diphosphate + Acetyl-CoA (R00235, EC 6.2.1.1). Catalysed by acetyl-CoA synthetase: acs (H5J25_08940).
Formate + Tetrahydrofolate <=> 10-Formyltetrahydrofolate. Tetrahydrofolate + Formate + ATP <=> ADP + Orthophosphate + 10-Formyltetrahydrofolate (R00943, EC 6.3.4.3). Catalysed by formate--tetrahydrofolate ligase: H5J25_09490.
10-Formyltetrahydrofolate <=> 5,10-Methenyltetrahydrofolate. 5,10-Methenyltetrahydrofolate + H2O <=> 10-Formyltetrahydrofolate + H+ (R01655, EC 3.5.4.9). Catalysed by methylenetetrahydrofolate dehydrogenase (NADP+) / methenyltetrahydrofolate cyclohydrolase: folD (H5J25_16295).
5,10-Methenyltetrahydrofolate <=> 5,10-Methylenetetrahydrofolate. 5,10-Methylenetetrahydrofolate + NADP+ <=> 5,10-Methenyltetrahydrofolate + NADPH (R01220, EC 1.5.1.5). Catalysed by methylenetetrahydrofolate dehydrogenase (NADP+) / methenyltetrahydrofolate cyclohydrolase: folD.
5,10-Methylenetetrahydrofolate <=> 5-Methyltetrahydrofolate. 5-Methyltetrahydrofolate + NAD+ <=> 5,10-Methylenetetrahydrofolate + NADH + H+ (R07168, EC 1.5.1.54). Catalysed by methylenetetrahydrofolate reductase (NADH): metF (H5J25_10945).
(2R)-3-Sulfolactate <=> 3-Sulfopyruvate. (2R)-3-Sulfolactate + NAD+ <=> 3-Sulfopyruvate + NADH + H+ (R07136, EC 1.1.1.37). Catalysed by malate dehydrogenase: mdh.
L-Aspartate <=> 4-Phospho-L-aspartate. ATP + L-Aspartate <=> ADP + 4-Phospho-L-aspartate (R00480, EC 2.7.2.4). Catalysed by aspartate kinase: H5J25_15865.
4-Phospho-L-aspartate <=> L-Aspartate 4-semialdehyde. L-Aspartate 4-semialdehyde + Orthophosphate + NADP+ <=> 4-Phospho-L-aspartate + NADPH + H+ (R02291, EC 1.2.1.11). Catalysed by aspartate-semialdehyde dehydrogenase: H5J25_06705.
3-Oxopropanoate <=> Acetyl-CoA. 3-Oxopropanoate + CoA + NAD+ <=> Acetyl-CoA + CO2 + NADH + H+ (R00705, EC 1.2.1.18, 1.2.1.27). Catalysed by malonate-semialdehyde dehydrogenase (acetylating) / methylmalonate-semialdehyde dehydrogenase: H5J25_16620.
3-Oxopropanoate <=> Acetyl-CoA. 3-Oxopropanoate + CoA + NADP+ <=> Acetyl-CoA + CO2 + NADPH + H+ (R00706, EC 1.2.1.18). Catalysed by malonate-semialdehyde dehydrogenase (acetylating) / methylmalonate-semialdehyde dehydrogenase: H5J25_16620.
Oxaloacetate <=> Phosphoenolpyruvate. ATP + Oxaloacetate <=> ADP + Phosphoenolpyruvate + CO2 (R00341, EC 4.1.1.49). Catalysed by phosphoenolpyruvate carboxykinase (ATP): H5J25_09445.
3-(Methylthio)propanoyl-CoA <=> 3-(Methylthio)acryloyl-CoA. 3-(Methylthio)propanoyl-CoA + Acceptor <=> 3-(Methylthio)acryloyl-CoA + Reduced acceptor (R11130, EC 1.3.99.41). Catalysed by 3-(methylsulfanyl)propanoyl-CoA dehydrogenase: H5J25_17200.
Benzyl alcohol <=> Benzaldehyde. Benzyl alcohol + NAD+ <=> Benzaldehyde + NADH + H+ (R01763, EC 1.1.1.90). Catalysed by aryl-alcohol dehydrogenase: H5J25_00645.
Thiosulfate <=> Sulfate. Thiosulfate + 5 H2O + 8 Ferricytochrome c <=> 2 Sulfate + 8 Ferrocytochrome c + 10 H+ (R10151). Catalysed by sulfur-oxidizing protein SoxY: H5J25_01685.
(Z)-But-2-ene-1,2,3-tricarboxylate <=> (2S,3R)-3-Hydroxybutane-1,2,3-tricarboxylate. (2S,3R)-3-Hydroxybutane-1,2,3-tricarboxylate <=> (Z)-But-2-ene-1,2,3-tricarboxylate + H2O (R04425, EC 4.2.1.99). Catalysed by aconitate hydratase A / 2-methylisocitrate dehydratase: acnA.
Acetaldehyde <=> Acetate. Acetaldehyde + NAD+ + H2O <=> Acetate + NADH + H+ (R00710, EC 1.2.1.3). Catalysed by aldehyde dehydrogenase (NAD+): H5J25_08120.
Acetaldehyde <=> Acetate. Acetaldehyde + NADP+ + H2O <=> Acetate + NADPH + H+ (R00711, EC 1.2.1.-). Catalysed by aldehyde dehydrogenase: H5J25_01610.
Glycolate <=> Glyoxylate. Glycolate + Oxygen <=> Glyoxylate + Hydrogen peroxide (R00475, EC 1.1.3.15). Catalysed by glycolate dehydrogenase FAD-binding subunit: glcE (H5J25_00335); glycolate dehydrogenase iron-sulfur subunit: glcF (H5J25_00340).
Glycolate <=> Glyoxylate. Glycolate + Acceptor <=> Glyoxylate + Reduced acceptor (R00476, EC 1.1.99.14). Catalysed by glycolate dehydrogenase FAD-binding subunit: glcE; glycolate dehydrogenase iron-sulfur subunit: glcF.
Glycolate <=> Glyoxylate. Glycolate + NAD+ <=> Glyoxylate + NADH + H+ (R00717, EC 1.1.1.26). Catalysed by glyoxylate reductase: H5J25_08380.
Fumarate + Acetoacetate <=> 4-Fumarylacetoacetate. Acetoacetate + Fumarate <=> 4-Fumarylacetoacetate + H2O (R01364, EC 3.7.1.2). Catalysed by fumarylacetoacetate (FAA) hydrolase: H5J25_13050, H5J25_19685.
Pyruvate <=> Phosphoenolpyruvate. ATP + Pyruvate <=> ADP + Phosphoenolpyruvate (R00200, EC 2.7.1.40). Catalysed by pyruvate kinase: pyk (H5J25_14360).
Pyruvate <=> Acetyl-CoA. Pyruvate + CoA + NAD+ <=> Acetyl-CoA + CO2 + NADH + H+ (R00209, EC 1.2.1.104). Catalysed by pyruvate dehydrogenase E1 component subunit alpha: pdhA (H5J25_09805); pyruvate dehydrogenase E1 component subunit beta: H5J25_09800; dihydrolipoyl dehydrogenase: lpdA (H5J25_03675), lpdA (H5J25_10805); pyruvate dehydrogenase E2 component (dihydrolipoyllysine-residue acetyltransferase): H5J25_10820.
Succinate semialdehyde <=> Succinate. Succinate semialdehyde + NAD+ + H2O <=> Succinate + NADH + H+ (R00713, EC 1.2.1.16). Catalysed by succinate-semialdehyde dehydrogenase / glutarate-semialdehyde dehydrogenase: H5J25_12900.
Succinate semialdehyde <=> Succinate. Succinate semialdehyde + NADP+ + H2O <=> Succinate + NADPH + H+ (R00714, EC 1.2.1.16, 1.2.1.79). Catalysed by succinate-semialdehyde dehydrogenase / glutarate-semialdehyde dehydrogenase: H5J25_12900.
(S)-3-Hydroxybutanoyl-CoA <=> Acetoacetyl-CoA. (S)-3-Hydroxybutanoyl-CoA + NADP+ <=> Acetoacetyl-CoA + NADPH + H+ (R01976, EC 1.1.1.157). Catalysed by 3-hydroxybutyryl-CoA dehydrogenase: H5J25_01185.
Adipyl-CoA <=> 5-Carboxy-2-pentenoyl-CoA. Adipyl-CoA + FAD <=> 5-Carboxy-2-pentenoyl-CoA + FADH2 (R06943, EC 1.3.99.-). Catalysed by acyl-CoA dehydrogenase: H5J25_01300.

The pathway described above: Microbial metabolism in diverse environments - Sphingomonas aliaeris
KEGG pathway sari01120
Class: Pathway map
